One subsystem of Model Exported from COBRA Toolbox (hongzhonglu/yeast_GEM_multi_omics_analysis), a genome-scale metabolic model of Saccharomyces cerevisiae S288C: 13 reactions and 16 genes.

1. NAD diphosphatase
   H2O + NAD => AMP + 2 H+ + NMN  (cytoplasm)
   Genes: NPY1 [YGL067W]

2. NAD nucleosidase nuclear
   H2O + NAD => ADP-ribose + H+ + nicotinamide  (cytoplasm)
   Genes: SIR2 [YDL042C] or HST4 [YDR191W] or HST1 [YOL068C] or HST3 [YOR025W] or HST2 [YPL015C]

3. NADH kinase
   ATP + NADH => ADP + H+ + NADPH  (cytoplasm)
   Genes: YEF1 [YEL041W] or UTR1 [YJR049C]

4. NAPRtase
   ATP + H+ + nicotinate + PRPP => ADP + diphosphate + nicotinic acid D-ribonucleotide + phosphate  (cytoplasm)
   Genes: NPT1 [YOR209C]

5. nicotinate-nucleotide diphosphorylase (carboxylating)
   2 H+ + PRPP + quinolinate => CO2 + diphosphate + nicotinic acid D-ribonucleotide  (cytoplasm)
   Genes: BNA6 [YFR047C]

6. nicotinate-nucleotide adenylyltransferase
   ATP + H+ + nicotinic acid D-ribonucleotide => deamido-NAD(+) + diphosphate  (cytoplasm)
   Genes: NMA2 [YGR010W] or NMA1 [YLR328W]

7. NAD synthase
   ATP + deamido-NAD(+) + H2O + L-glutamine => AMP + diphosphate + H+ + L-glutamate + NAD  (cytoplasm)
   Genes: QNS1 [YHR074W]

8. nicotinate-nucleotide diphosphorylase (carboxylating)
   2 H+ + PRPP + quinolinate => CO2 + diphosphate + nicotinic acid D-ribonucleotide  (cytoplasm)
   Genes: BNA6 [YFR047C]

9. purine-nucleoside phosphorylase
   nicotinamide riboside + phosphate => alpha-D-ribose 1-phosphate(2-) + H+ + nicotinamide  (cytoplasm)
   Genes: PNP1 [YLR209C]

10. nicotinamidase
   H2O + nicotinamide => ammonium + nicotinate  (cytoplasm)
   Genes: PNC1 [YGL037C]

11. NAPRtase
   ATP + H+ + nicotinate + PRPP => ADP + diphosphate + nicotinic acid D-ribonucleotide + phosphate  (cytoplasm)
   Genes: NPT1 [YOR209C]

12. nicotinamide N-methyltransferase
   nicotinamide + S-adenosyl-L-methionine => 1-methylnicotinamide + S-adenosyl-L-homocysteine  (cytoplasm)
   Genes: NNT1 [YLR285W]

13. deamino-NAD diphosphatase
   H2O + deamido-NAD(+) => AMP + 2 H+ + nicotinic acid D-ribonucleotide  (cytoplasm)
   Genes: NPY1 [YGL067W]
   Note: New rxns from databases curation (PR #304)

Subsystem: Nicotinate and nicotinamide metabolism